One subsystem of Model Exported from COBRA Toolbox (emilpaulitz/PCM), a genome-scale metabolic model of an organism or community that the file does not name: 58 reactions and 10 genes.

1. ATP:UDP phosphotransferase, EC 2.7.4.6
   Adenosine 5-triphosphate + Uridine diphosphate + 0.00285532 prot_G01164 → Adenosine 5-diphosphate + Uridine triphosphate  (chloroplast)
   Genes: ATTaz_0_4G31020
   Rhea 25098, 25099; KEGG R00156; MetaNetX MNXR188501

2. ATP:UMP phosphotransferase (reversible), EC 2.7.4.14, 2.7.4.22
   Adenosine 5-diphosphate + Uridine diphosphate + 1.17539 prot_Q9LSA9 → Adenosine 5-triphosphate + Uridine 5-phosphate  (chloroplast)
   Genes: At3g18680
   Rhea 24400, 24401; KEGG R00158; MetaNetX MNXR188974

3. ATP:UDP phosphotransferase, EC 2.7.4.6
   Adenosine 5-triphosphate + Uridine diphosphate + 0.00284732 prot_G01485 → Adenosine 5-diphosphate + Uridine triphosphate  (chloroplast)
   Genes: ATTaz_0_5G61670
   Rhea 25098, 25099; KEGG R00156; MetaNetX MNXR188501

4. ATP:CMP phosphotransferase (reversible), EC 2.7.4.14, 2.7.4.25
   Adenosine 5-diphosphate + CDP + 0.446751 prot_standard → Adenosine 5-triphosphate + Cytidine 5-monophosphate  (chloroplast)
   Rhea 11600, 11601; KEGG R00512; MetaNetX MNXR190870
   Note: Imported from aragem model, gpr from Uniprot

5. ATP:UMP phosphotransferase, EC 2.7.4.14, 2.7.4.22
   Adenosine 5-triphosphate + Uridine 5-phosphate + 1.17539 prot_Q9LSA9 → Adenosine 5-diphosphate + Uridine diphosphate  (chloroplast)
   Genes: At3g18680
   Rhea 24400, 24401; KEGG R00158; MetaNetX MNXR188974

6. ATP:dTDP phosphotransferase (reversible), EC 2.7.4.6
   Adenosine 5-diphosphate + dTTP + 0.00342846 prot_O49203 → Adenosine 5-triphosphate + H+, proton + dTDP  (chloroplast)
   Genes: At4g11010
   Rhea 27682, 27683; KEGG R02093; MetaNetX MNXR101937

7. ATP:CMP phosphotransferase, EC 2.7.4.14, 2.7.4.25
   Adenosine 5-triphosphate + Cytidine 5-monophosphate + 0.446751 prot_standard → Adenosine 5-diphosphate + CDP  (chloroplast)
   Rhea 11600, 11601; KEGG R00512; MetaNetX MNXR190870
   Note: Imported from aragem model, gpr from Uniprot

8. ATP:dTDP phosphotransferase (reversible), EC 2.7.4.6
   Adenosine 5-diphosphate + dTTP + 0.00343365 prot_Q8LAH8 → Adenosine 5-triphosphate + H+, proton + dTDP  (chloroplast)
   Genes: At4g23900
   Rhea 27682, 27683; KEGG R02093; MetaNetX MNXR101937

9. ATP:cytidine 5'-phosphotransferase, EC 2.7.1.213, 2.7.1.48
   Adenosine 5-triphosphate + Cytidine + 0.0537798 prot_Q9LK34 → Adenosine 5-diphosphate + H+, proton + Cytidine 5-monophosphate  (chloroplast)
   Genes: At3g27190
   Rhea 24674, 24675; KEGG R00513; MetaNetX MNXR190860
   Note: Imported from aragem model, gpr from Uniprot

10. ATP:dTDP phosphotransferase (reversible), EC 2.7.4.6
   Adenosine 5-diphosphate + dTTP + 0.00340394 prot_O64903 → Adenosine 5-triphosphate + H+, proton + dTDP  (chloroplast)
   Genes: At5g63310
   Rhea 27682, 27683; KEGG R02093; MetaNetX MNXR101937

11. ATP:cytidine 5'-phosphotransferase, EC 2.7.1.213, 2.7.1.48
   Adenosine 5-triphosphate + Cytidine + 0.053998 prot_Q9FKS0 → Adenosine 5-diphosphate + H+, proton + Cytidine 5-monophosphate  (chloroplast)
   Genes: At5g40870
   Rhea 24674, 24675; KEGG R00513; MetaNetX MNXR190860
   Note: Imported from aragem model, gpr from Uniprot

12. ATP:dCDP phosphotransferase (reversible), EC 2.7.4.6
   Adenosine 5-diphosphate + dCTP + 0.00342846 prot_O49203 → Adenosine 5-triphosphate + H+, proton + dCDP  (chloroplast)
   Genes: At4g11010
   Rhea 27678, 27679; KEGG R02326; MetaNetX MNXR101939

13. ATP:CDP phosphotransferase, EC 2.7.4.6
   Adenosine 5-triphosphate + CDP + 0.00285532 prot_G01164 → Adenosine 5-diphosphate + Cytidine triphosphate  (chloroplast)
   Genes: ATTaz_0_4G31020
   Rhea 25237, 25238; KEGG R00570; MetaNetX MNXR188503

14. ATP:dCDP phosphotransferase (reversible), EC 2.7.4.6
   Adenosine 5-diphosphate + dCTP + 0.00343365 prot_Q8LAH8 → Adenosine 5-triphosphate + H+, proton + dCDP  (chloroplast)
   Genes: At4g23900
   Rhea 27678, 27679; KEGG R02326; MetaNetX MNXR101939

15. ATP:CDP phosphotransferase, EC 2.7.4.6
   Adenosine 5-triphosphate + CDP + 0.00284732 prot_G01485 → Adenosine 5-diphosphate + Cytidine triphosphate  (chloroplast)
   Genes: ATTaz_0_5G61670
   Rhea 25237, 25238; KEGG R00570; MetaNetX MNXR188503

16. ATP:dCDP phosphotransferase (reversible), EC 2.7.4.6
   Adenosine 5-diphosphate + dCTP + 0.00340394 prot_O64903 → Adenosine 5-triphosphate + H+, proton + dCDP  (chloroplast)
   Genes: At5g63310
   Rhea 27678, 27679; KEGG R02326; MetaNetX MNXR101939

17. ATP:uridine 5'-phosphotransferase, EC 2.7.1.213, 2.7.1.48
   Adenosine 5-triphosphate + Uridine + 0.0537798 prot_Q9LK34 → Adenosine 5-diphosphate + H+, proton + Uridine 5-phosphate  (chloroplast)
   Genes: At3g27190
   Rhea 16825, 16826; KEGG R00964; MetaNetX MNXR188986
   Note: Imported from aragem model, gpr from Uniprot

18. ATP:dUDP phosphotransferase (reversible), EC 2.7.4.6
   Adenosine 5-diphosphate + dUTP + 0.00342846 prot_O49203 → Adenosine 5-triphosphate + dUDP  (chloroplast)
   Genes: At4g11010
   Rhea 28582, 28583; KEGG R02331; MetaNetX MNXR101938

19. ATP:uridine 5'-phosphotransferase, EC 2.7.1.213, 2.7.1.48
   Adenosine 5-triphosphate + Uridine + 0.053998 prot_Q9FKS0 → Adenosine 5-diphosphate + H+, proton + Uridine 5-phosphate  (chloroplast)
   Genes: At5g40870
   Rhea 16825, 16826; KEGG R00964; MetaNetX MNXR188986
   Note: Imported from aragem model, gpr from Uniprot

20. ATP:dUDP phosphotransferase (reversible), EC 2.7.4.6
   Adenosine 5-diphosphate + dUTP + 0.00343365 prot_Q8LAH8 → Adenosine 5-triphosphate + dUDP  (chloroplast)
   Genes: At4g23900
   Rhea 28582, 28583; KEGG R02331; MetaNetX MNXR101938

21. ATP:dTDP phosphotransferase, EC 2.7.4.6
   Adenosine 5-triphosphate + H+, proton + dTDP + 0.0486281 prot_O49203 → Adenosine 5-diphosphate + dTTP  (chloroplast)
   Genes: At4g11010
   Rhea 27682, 27683; KEGG R02093; MetaNetX MNXR101937

22. ATP:dUDP phosphotransferase (reversible), EC 2.7.4.6
   Adenosine 5-diphosphate + dUTP + 0.00340394 prot_O64903 → Adenosine 5-triphosphate + dUDP  (chloroplast)
   Genes: At5g63310
   Rhea 28582, 28583; KEGG R02331; MetaNetX MNXR101938

23. ATP:dTDP phosphotransferase, EC 2.7.4.6
   Adenosine 5-triphosphate + H+, proton + dTDP + 0.0487018 prot_Q8LAH8 → Adenosine 5-diphosphate + dTTP  (chloroplast)
   Genes: At4g23900
   Rhea 27682, 27683; KEGG R02093; MetaNetX MNXR101937

24. ATP:dTDP phosphotransferase, EC 2.7.4.6
   Adenosine 5-triphosphate + H+, proton + dTDP + 0.0482804 prot_O64903 → Adenosine 5-diphosphate + dTTP  (chloroplast)
   Genes: At5g63310
   Rhea 27682, 27683; KEGG R02093; MetaNetX MNXR101937

25. ATP:dTMP phosphotransferase, EC 2.7.4.12, 2.7.4.9
   Adenosine 5-triphosphate + H+, proton + dTMP + 0.446751 prot_standard → Adenosine 5-diphosphate + dTDP  (chloroplast)
   Rhea 13517, 13518; KEGG R02094; MetaNetX MNXR97804
   Note: Imported from aragem model, gpr from Uniprot

26. ATP:deoxyuridine 5'-phosphotransferase, EC 2.7.1.145, 2.7.1.21
   Adenosine 5-triphosphate + H+, proton + Deoxyuridine + 0.446751 prot_standard → Adenosine 5-diphosphate + dUMP  (chloroplast)
   Rhea 28206, 28207; KEGG R02099; MetaNetX MNXR97817
   Note: Imported from aragem model, gpr from Uniprot

27. 5,10-methylenetetrahydrofolate,NADPH:dUMP C-methyltransferase, EC 2.1.1.148
   Nicotinamide adenine dinucleotide phosphate - reduced + H+, proton + 5,10-Methylenetetrahydrofolate + dUMP + 0.446751 prot_standard → Nicotinamide adenine dinucleotide phosphate + 5,6,7,8-Tetrahydrofolate + dTMP  (chloroplast)
   Rhea 29043, 29044; KEGG R06613; MetaNetX MNXR188918
   Note: Evidence and GPR from Uniprot or BRENDA

28. ATP:dCDP phosphotransferase, EC 2.7.4.6
   Adenosine 5-triphosphate + H+, proton + dCDP + 0.0674371 prot_O49203 → Adenosine 5-diphosphate + dCTP  (chloroplast)
   Genes: At4g11010
   Rhea 27678, 27679; KEGG R02326; MetaNetX MNXR101939

29. dCTP aminohydrolase, EC 3.5.4.13
   H2O, water + dCTP + 0.446751 prot_standard → 3 H+, proton + dUTP + Ammonia  (chloroplast)
   Rhea 22680, 22681; KEGG R02325; MetaNetX MNXR155694
   Note: Evidence and GPR from Uniprot or BRENDA

30. 3-ureidopropanoate amidohydrolase, EC 3.5.1.6
   H2O, water + H+, proton + 3-Ureidopropionate + 0.446751 prot_standard → beta-Alanine + CO2, carbon dioxide + Ammonia  (chloroplast)
   Rhea 11184, 11185; KEGG R00905; MetaNetX MNXR96347
   Note: Evidence and GPR from Uniprot or BRENDA

31. 5,6-Dihydrouracil:NADP+ oxidoreductase (reversible), EC 1.3.1.2
   Nicotinamide adenine dinucleotide phosphate - reduced + H+, proton + Uracil + 8.13316 prot_Q9LVI9 → Nicotinamide adenine dinucleotide phosphate + 5,6-Dihydrouracil  (chloroplast)
   Genes: At3g17810
   Rhea 18093, 18094; KEGG R00978; MetaNetX MNXR198955

32. 5,6-Dihydrouracil:NADP+ oxidoreductase, EC 1.3.1.2
   Nicotinamide adenine dinucleotide phosphate + 5,6-Dihydrouracil + 32.5326 prot_Q9LVI9 → Nicotinamide adenine dinucleotide phosphate - reduced + H+, proton + Uracil  (chloroplast)
   Genes: At3g17810
   Rhea 18093, 18094; KEGG R00978; MetaNetX MNXR198955

33. uracil hydro-lyase (adding D-ribose 5-phosphate;pseudouridine-5'-phosphate-forming), EC 4.2.1.70
   2 H+, proton + D-Ribose 5-phosphate + Uracil + 0.446751 prot_standard → H2O, water + Pseudouridine 5'-phosphate  (chloroplast)
   Rhea 18337, 18338; KEGG R01055; MetaNetX MNXR198505
   Note: Evidence and GPR from Uniprot or BRENDA

34. cytidine-5'-monophosphate phosphohydrolase, EC 3.1.3.5, 3.1.3.91
   H2O, water + Cytidine 5-monophosphate + 0.446751 prot_standard → Orthophosphate + Cytidine  (chloroplast)
   Rhea 29367, 29368; KEGG R00511; MetaNetX MNXR188531
   Note: Evidence and GPR from Uniprot or BRENDA

35. GTP:cytidine 5'-phosphotransferase, EC 2.7.1.48
   Cytidine + Guanosine triphosphate + 4.70573 prot_Q9LK34 → H+, proton + Cytidine 5-monophosphate + Guanosine diphosphate  (chloroplast)
   Genes: At3g27190
   Rhea 28162, 28163; KEGG R00517; MetaNetX MNXR190862
   Note: Imported from aragem model, gpr from Uniprot

36. dCMP aminohydrolase, EC 3.5.4.12
   H2O, water + H+, proton + dCMP + 0.446751 prot_standard → dUMP + Ammonia  (chloroplast)
   Rhea 22924, 22925; KEGG R01663; MetaNetX MNXR155691
   Note: Evidence and GPR from Uniprot or BRENDA

37. cytidine aminohydrolase, EC 3.5.4.5
   H2O, water + H+, proton + Cytidine + 0.446751 prot_standard → Uridine + Ammonia  (chloroplast)
   Rhea 16069, 16070; KEGG R01878; MetaNetX MNXR190856
   Note: Evidence and GPR from Uniprot or BRENDA

38. GTP:uridine 5'-phosphotransferase, EC 2.7.1.48
   Uridine + Guanosine triphosphate + 4.70573 prot_Q9LK34 → H+, proton + Uridine 5-phosphate + Guanosine diphosphate  (chloroplast)
   Genes: At3g27190
   Rhea 27650, 27651; KEGG R00968; MetaNetX MNXR188988
   Note: Imported from aragem model, gpr from Uniprot

39. 2'-deoxycytidine diphosphate:oxidized-thioredoxin 2'-oxidoreductase, EC 1.17.4.1
   3 H+, proton + CDP + Thioredoxin + 0.446751 prot_standard → H2O, water + Thioredoxin disulfide + dCDP  (chloroplast)
   KEGG R02024; MetaNetX MNXR146327
   Note: Evidence and GPR from Uniprot or BRENDA

40. uridine 5'-monophosphate phosphohydrolase, EC 3.1.3.5
   H2O, water + Uridine 5-phosphate + 0.446751 prot_standard → Orthophosphate + Uridine  (chloroplast)
   Rhea 29359, 29360; KEGG R00963; MetaNetX MNXR188529
   Note: Evidence and GPR from Uniprot or BRENDA

41. GTP:uridine 5'-phosphotransferase, EC 2.7.1.48
   Uridine + Guanosine triphosphate + 4.72483 prot_Q9FKS0 → H+, proton + Uridine 5-phosphate + Guanosine diphosphate  (chloroplast)
   Genes: At5g40870
   Rhea 27650, 27651; KEGG R00968; MetaNetX MNXR188988
   Note: Imported from aragem model, gpr from Uniprot

42. dUTP nucleotidohydrolase, EC 3.6.1.23
   H2O, water + H+, proton + dUTP + 0.446751 prot_standard → Diphosphate, Pyrophosphate + dUMP  (chloroplast)
   Rhea 10248, 10249; KEGG R02100; MetaNetX MNXR97822
   Note: Evidence and GPR from Uniprot or BRENDA

43. UMP:diphosphate phospho-alpha-D-ribosyltransferase, EC 2.4.2.9
   Diphosphate, Pyrophosphate + Uridine 5-phosphate + 1.46607 prot_Q9M336 → 5-Phosphoribosyl 1-pyrophosphate + Uracil  (chloroplast)
   Genes: At3g53900
   Rhea 13017, 13018; KEGG R00966; MetaNetX MNXR198519

44. UMP:diphosphate phospho-alpha-D-ribosyltransferase (reversible), EC 2.4.2.9
   5-Phosphoribosyl 1-pyrophosphate + Uracil + 1.46607 prot_Q9M336 → Diphosphate, Pyrophosphate + Uridine 5-phosphate  (chloroplast)
   Genes: At3g53900
   Rhea 13017, 13018; KEGG R00966; MetaNetX MNXR198519

45. ATP:dCDP phosphotransferase, EC 2.7.4.6
   Adenosine 5-triphosphate + H+, proton + dCDP + 0.0675393 prot_Q8LAH8 → Adenosine 5-diphosphate + dCTP  (chloroplast)
   Genes: At4g23900
   Rhea 27678, 27679; KEGG R02326; MetaNetX MNXR101939

46. ATP:dCDP phosphotransferase, EC 2.7.4.6
   Adenosine 5-triphosphate + H+, proton + dCDP + 0.0669549 prot_O64903 → Adenosine 5-diphosphate + dCTP  (chloroplast)
   Genes: At5g63310
   Rhea 27678, 27679; KEGG R02326; MetaNetX MNXR101939

47. deoxycytidine aminohydrolase, EC 3.5.4.5
   H2O, water + H+, proton + Deoxycytidine + 0.446751 prot_standard → Deoxyuridine + Ammonia  (chloroplast)
   Rhea 13433, 13434; KEGG R02485; MetaNetX MNXR97207
   Note: Evidence and GPR from Uniprot or BRENDA

48. ATP:pseudouridine 5'-phosphotransferase, EC 2.7.1.83
   Adenosine 5-triphosphate + H+, proton + Pseudouridine + 0.446751 prot_standard → Adenosine 5-diphosphate + Pseudouridine 5'-phosphate  (chloroplast)
   Rhea 22448, 22449; KEGG R03315; MetaNetX MNXR108088
   Note: Evidence and GPR from Uniprot or BRENDA

49. uracil hydro-lyase (adding D-ribose 5-phosphate;pseudouridine-5'-phosphate-forming) (reversible), EC 4.2.1.70
   H2O, water + Pseudouridine 5'-phosphate + 0.446751 prot_standard → 2 H+, proton + D-Ribose 5-phosphate + Uracil  (chloroplast)
   Rhea 18337, 18338; KEGG R01055; MetaNetX MNXR198505
   Note: Evidence and GPR from Uniprot or BRENDA

50. UTP:formate 2'-oxidoreductase, EC 1.1.98.6
   Formate + Uridine triphosphate + H+, proton + 0.446751 prot_standard → H2O, water + dUTP + CO2, carbon dioxide  (chloroplast)
   Rhea 51628, 51629; KEGG R11635; MetaNetX MNXR123408
   Note: Evidence and GPR from Uniprot or BRENDA

51. 5,6-dihydrouracil amidohydrolase, EC 3.5.2.2
   H2O, water + 5,6-Dihydrouracil + 0.446751 prot_standard → 3-Ureidopropionate  (chloroplast)
   Rhea 16121, 16122; KEGG R02269; MetaNetX MNXR97432
   Note: Evidence and GPR from Uniprot or BRENDA

52. 5,6-dihydrouracil amidohydrolase (reversible), EC 3.5.2.2
   3-Ureidopropionate + 0.446751 prot_standard → H2O, water + 5,6-Dihydrouracil  (chloroplast)
   Rhea 16121, 16122; KEGG R02269; MetaNetX MNXR97432
   Note: Evidence and GPR from Uniprot or BRENDA

53. dUTP nucleotidohydrolase, EC 3.6.1.39
   H2O, water + dUTP + 0.446751 prot_standard → Orthophosphate + H+, proton + dUDP  (chloroplast)
   Rhea 64968, 64969; KEGG R02330; MetaNetX MNXR102047
   Note: Evidence and GPR from Uniprot or BRENDA

54. ATP:dUDP phosphotransferase, EC 2.7.4.6
   Adenosine 5-triphosphate + dUDP + 0.00342846 prot_O49203 → Adenosine 5-diphosphate + dUTP  (chloroplast)
   Genes: At4g11010
   Rhea 28582, 28583; KEGG R02331; MetaNetX MNXR101938

55. ATP:dUDP phosphotransferase, EC 2.7.4.6
   Adenosine 5-triphosphate + dUDP + 0.00343365 prot_Q8LAH8 → Adenosine 5-diphosphate + dUTP  (chloroplast)
   Genes: At4g23900
   Rhea 28582, 28583; KEGG R02331; MetaNetX MNXR101938

56. ATP:dUDP phosphotransferase, EC 2.7.4.6
   Adenosine 5-triphosphate + dUDP + 0.00340394 prot_O64903 → Adenosine 5-diphosphate + dUTP  (chloroplast)
   Genes: At5g63310
   Rhea 28582, 28583; KEGG R02331; MetaNetX MNXR101938

57. GTP:cytidine 5'-phosphotransferase, EC 2.7.1.48
   Cytidine + Guanosine triphosphate + 4.72483 prot_Q9FKS0 → H+, proton + Cytidine 5-monophosphate + Guanosine diphosphate  (chloroplast)
   Genes: At5g40870
   Rhea 28162, 28163; KEGG R00517; MetaNetX MNXR190862
   Note: Imported from aragem model, gpr from Uniprot

58. 2'-deoxyuridine 5'-diphosphate:oxidized-thioredoxin 2'-oxidoreductase, EC 1.17.4.1
   Uridine diphosphate + Thioredoxin + 0.446751 prot_standard → H2O, water + Thioredoxin disulfide + dUDP  (chloroplast)
   KEGG R02018; MetaNetX MNXR146333
   Note: Evidence and GPR from Uniprot or BRENDA

Genes: ATTaz_0_4G31020, ATTaz_0_5G61670, At3g18680, At3g27190, At5g40870, At3g53900, At3g17810, At4g11010, At4g23900, At5g63310

Subsystem: Pyrimidine metabolism